Pathway: Riboflavin metabolism - Clostridium botulinum A Hall
KEGG pathway cbh00740
Organism: Clostridium botulinum A Hall (Prokaryotes > Bacteria > Clostridia > Clostridium)
Projected from a reference pathway through KEGG orthologs, so not all of it need apply to this organism.
Only part of this genome's gene assignments is listed here.
Class: Metabolism > Metabolism of cofactors and vitamins

Riboflavin biosynthesis, plants and bacteria, GTP => riboflavin/FMN/FAD (module M00125, partly present):
(1) GTP => 2,5-Diamino-6-(5-phospho-D-ribosylamino)pyrimidin-4(3H)-one. GTP + 4 H2O <=> Formate + 2,5-Diamino-6-(5-phospho-D-ribosylamino)pyrimidin-4(3H)-one + 2 Orthophosphate (R00425, EC 3.5.4.25). Catalysed by 3,4-dihydroxy 2-butanone 4-phosphate synthase / GTP cyclohydrolase II: ribAB (CLC_2763).
(2) 2,5-Diamino-6-(5-phospho-D-ribosylamino)pyrimidin-4(3H)-one => 5-Amino-6-(5'-phosphoribosylamino)uracil. 2,5-Diamino-6-(5-phospho-D-ribosylamino)pyrimidin-4(3H)-one + H2O <=> 5-Amino-6-(5'-phosphoribosylamino)uracil + Ammonia (R03459, EC 3.5.4.26). Catalysed by diaminohydroxyphosphoribosylaminopyrimidine deaminase / 5-amino-6-(5-phosphoribosylamino)uracil reductase: ribD (CLC_2765).
(3) 5-Amino-6-(5'-phosphoribosylamino)uracil => 5-Amino-6-(5'-phospho-D-ribitylamino)uracil. 5-Amino-6-(5'-phospho-D-ribitylamino)uracil + NADP+ <=> 5-Amino-6-(5'-phosphoribosylamino)uracil + NADPH + H+ (R03458, EC 1.1.1.193). Catalysed by diaminohydroxyphosphoribosylaminopyrimidine deaminase / 5-amino-6-(5-phosphoribosylamino)uracil reductase: ribD.
(4) 5-Amino-6-(5'-phospho-D-ribitylamino)uracil => 5-Amino-6-(1-D-ribitylamino)uracil. Reaction R07280.
(5) New starting compound: D-Ribulose 5-phosphate => L-3,4-Dihydroxybutan-2-one 4-phosphate. D-Ribulose 5-phosphate <=> L-3,4-Dihydroxybutan-2-one 4-phosphate + Formate (R07281, EC 4.1.99.12). Catalysed by 3,4-dihydroxy 2-butanone 4-phosphate synthase: ribB (CLC_2815); 3,4-dihydroxy 2-butanone 4-phosphate synthase / GTP cyclohydrolase II: ribAB.
(6) 5-Amino-6-(1-D-ribitylamino)uracil + L-3,4-Dihydroxybutan-2-one 4-phosphate => 6,7-Dimethyl-8-(D-ribityl)lumazine. 5-Amino-6-(1-D-ribitylamino)uracil + L-3,4-Dihydroxybutan-2-one 4-phosphate <=> 6,7-Dimethyl-8-(D-ribityl)lumazine + 2 H2O + Orthophosphate (R04457, EC 2.5.1.78). Catalysed by 6,7-dimethyl-8-ribityllumazine synthase: ribH (CLC_2762).
(7) 6,7-Dimethyl-8-(D-ribityl)lumazine => Riboflavin. 2 6,7-Dimethyl-8-(D-ribityl)lumazine <=> Riboflavin + 5-Amino-6-(1-D-ribitylamino)uracil (R00066, EC 2.5.1.9). Catalysed by riboflavin synthase: ribE (CLC_2764).
(8) Riboflavin => FMN. ATP + Riboflavin <=> ADP + FMN (R00549, EC 2.7.1.26). Catalysed by riboflavin kinase / FMN adenylyltransferase: ribF (CLC_2261).
(9) FMN => FAD. ATP + FMN <=> Diphosphate + FAD (R00161, EC 2.7.7.2). Catalysed by riboflavin kinase / FMN adenylyltransferase: ribF.

Further reactions:
- Dimethylallyl diphosphate => Dimethylallyl phosphate. Dimethylallyl diphosphate + H2O <=> Dimethylallyl phosphate + Orthophosphate (R12896, EC 3.6.1.-). Catalysed by ADP-ribose diphosphatase: CLC_0548, CLC_1811.
- Prenol => Dimethylallyl phosphate. Prenol + ATP <=> Dimethylallyl phosphate + ADP (R12897, EC 2.7.1.-). Catalysed by hydroxyethylthiazole kinase: thiM-1 (CLC_0524), thiM-2 (CLC_2176).
